Transport in Streptomyces noursei
Subsystem of KBase model GCF_000695235.1, a genome-scale metabolic model of Streptomyces noursei. It holds 72 reactions and 107 genes.
The model file names no subsystems; reactions are grouped by the subsystem or pathway that their identifiers have in BiGG, VMH, KEGG or MetaCyc, so a group may be only a fragment of its pathway.

1. Transport of dicarboxylates, extracellular (rxn05561_c0), EC 2.A.56.-.-
   H+ [extracellular space] + Fumarate [extracellular space] ⇌ H+ [cytosol] + Fumarate [cytosol]
   Genes: DC74_RS27310

2. Transport of succinate, extracellular (rxn05654_c0), EC 2.A.56.-.-
   Succinate [extracellular space] + H+ [extracellular space] ⇌ Succinate [cytosol] + H+ [cytosol]
   Genes: DC74_RS27310

3. L-methionine R-oxide transport via ABC system (rxn05614_c0)
   H2O [cytosol] + ATP [cytosol] + L-methionine R-oxide [extracellular space] → ADP [cytosol] + Phosphate [cytosol] + H+ [cytosol] + L-methionine R-oxide [cytosol]
   Genes: DC74_RS09825 and DC74_RS38310 and DC74_RS38300 and DC74_RS09820

4. Lead (Pb+2) ABC transporter (rxn10344_c0)
   H2O [cytosol] + ATP [cytosol] + Pb [cytosol] → ADP [cytosol] + Phosphate [cytosol] + H+ [cytosol] + Pb [extracellular space]
   Genes: DC74_RS32790 and DC74_RS26550 and DC74_RS07125 and DC74_RS06675

5. oligopeptide-transporting ATPase (rxn05542_c0), EC 3.6.3.23, 3.A.1.5.-
   H2O [cytosol] + ATP [cytosol] + L-alanylglycine [extracellular space] → ADP [cytosol] + Phosphate [cytosol] + H+ [cytosol] + L-alanylglycine [cytosol]
   Genes: (DC74_RS25830 and DC74_RS27510 and DC74_RS26125 and DC74_RS25835) or (DC74_RS25855 and DC74_RS25820) or (DC74_RS25825 and DC74_RS27505 and DC74_RS25840) or (DC74_RS27495 and DC74_RS38280 and DC74_RS25810 and DC74_RS10365 and DC74_RS40640 and DC74_RS38480)

6. Dipeptide transport via ABC system (ala-thr) (rxn05545_c0), EC 3.A.1.5.-
   H2O [cytosol] + ATP [cytosol] + ala-L-Thr-L [extracellular space] → ADP [cytosol] + Phosphate [cytosol] + H+ [cytosol] + ala-L-Thr-L [cytosol]
   Genes: (DC74_RS25830 and DC74_RS27510 and DC74_RS26125 and DC74_RS25835) or (DC74_RS25855 and DC74_RS25820) or (DC74_RS25825 and DC74_RS27505 and DC74_RS25840) or (DC74_RS27495 and DC74_RS38280 and DC74_RS25810 and DC74_RS10365 and DC74_RS40640 and DC74_RS38480)

7. phosphate ABC transporter permease protein (rxn11268_c0)
   PPi [cytosol] + H+ [cytosol] → PPi [extracellular space] + H+ [extracellular space]
   Genes: DC74_RS22940 and DC74_RS11500

8. Dipeptide transport via ABC system (ala-glu) (rxn05541_c0), EC 3.A.1.5.-
   H2O [cytosol] + ATP [cytosol] + ala-L-glu-L [extracellular space] → ADP [cytosol] + Phosphate [cytosol] + H+ [cytosol] + ala-L-glu-L [cytosol]
   Genes: (DC74_RS25830 and DC74_RS27510 and DC74_RS26125 and DC74_RS25835) or (DC74_RS25855 and DC74_RS25820) or (DC74_RS25825 and DC74_RS27505 and DC74_RS25840) or (DC74_RS38280 and DC74_RS27495 and DC74_RS25810 and DC74_RS10365 and DC74_RS40640 and DC74_RS38480)

9. salicin transport via PEP:Pyr PTS (rxn05647_c0)
   Phosphoenolpyruvate [cytosol] + Salicin [extracellular space] ⇌ Pyruvate [cytosol] + Salicin-6P [cytosol]
   Genes: DC74_RS08160

10. glycerol-3-phosphate transport in via proton symport (rxn05578_c0)
   H+ [extracellular space] + Glycerol-3-phosphate [extracellular space] ⇌ H+ [cytosol] + Glycerol-3-phosphate [cytosol]
   Genes: DC74_RS35355

11. oligopeptide-transporting ATPase (rxn05539_c0), EC 3.6.3.23, 3.A.1.5.-
   H2O [cytosol] + ATP [cytosol] + Cys-Gly [extracellular space] → ADP [cytosol] + Phosphate [cytosol] + H+ [cytosol] + Cys-Gly [cytosol]
   Genes: (DC74_RS25830 and DC74_RS27510 and DC74_RS26125 and DC74_RS25835) or (DC74_RS25855 and DC74_RS25820) or (DC74_RS25825 and DC74_RS27505 and DC74_RS25840) or (DC74_RS27495 and DC74_RS38280 and DC74_RS25810 and DC74_RS10365 and DC74_RS40640 and DC74_RS38480)

12. Ammonia transport via diffusion (rxn05466_c0)
   NH3 [extracellular space] ⇌ NH3 [cytosol]
   Genes: DC74_RS28080

13. nickel transport via ABC system (rxn05174_c0), EC 3.6.3.24, 7.2.2.i
   H2O [cytosol] + ATP [cytosol] + Ni2+ [extracellular space] → ADP [cytosol] + Phosphate [cytosol] + H+ [cytosol] + Ni2+ [cytosol]
   Genes: DC74_RS32800 and DC74_RS13855

14. hexanesulfonate transport via ABC system (rxn05585_c0)
   H2O [cytosol] + ATP [cytosol] + hexanesulfonate [extracellular space] → ADP [cytosol] + Phosphate [cytosol] + H+ [cytosol] + hexanesulfonate [cytosol]
   Genes: DC74_RS36780 and DC74_RS34095 and DC74_RS26300 and DC74_RS34100 and DC74_RS36785 and DC74_RS34090 and DC74_RS36775

15. oligopeptide-transporting ATPase (rxn05535_c0), EC 3.6.3.23, 3.A.1.5.-
   H2O [cytosol] + ATP [cytosol] + Gly-Met [extracellular space] → ADP [cytosol] + Phosphate [cytosol] + H+ [cytosol] + Gly-Met [cytosol]
   Genes: (DC74_RS25830 and DC74_RS25835 and DC74_RS27510 and DC74_RS26125) or (DC74_RS25855 and DC74_RS25820) or (DC74_RS25825 and DC74_RS27505 and DC74_RS25840) or (DC74_RS27495 and DC74_RS38280 and DC74_RS25810 and DC74_RS10365 and DC74_RS40640 and DC74_RS38480)

16. Proline-specific permease (rxn05564_c0)
   H+ [extracellular space] + GABA [extracellular space] ⇌ H+ [cytosol] + GABA [cytosol]
   Genes: DC74_RS33535 and DC74_RS15380

17. cytochrome oxidase bo3 (ubiquinol-8: 2.5 protons) (rxn10113_c0)
   0.5 O2 [cytosol] + 2.5 H+ [cytosol] + Ubiquinol-8 [cytosol] → H2O [cytosol] + 2.5 H+ [extracellular space] + Ubiquinone-8 [cytosol]
   Genes: DC74_RS11190 or (DC74_RS04925 and DC74_RS21010 and DC74_RS04575 and DC74_RS04930 and DC74_RS21015 and DC74_RS04570) or (DC74_RS24795 and DC74_RS12345) or (DC74_RS12890 and DC74_RS12885) or (DC74_RS15810 and DC74_RS04920 and DC74_RS04915)

18. oligopeptide-transporting ATPase (rxn05533_c0), EC 3.6.3.23, 3.A.1.5.-
   H2O [cytosol] + ATP [cytosol] + ala-L-asp-L [extracellular space] → ADP [cytosol] + Phosphate [cytosol] + H+ [cytosol] + ala-L-asp-L [cytosol]
   Genes: (DC74_RS25830 and DC74_RS27510 and DC74_RS26125 and DC74_RS25835) or (DC74_RS25855 and DC74_RS25820) or (DC74_RS25825 and DC74_RS27505 and DC74_RS25840) or (DC74_RS38280 and DC74_RS27495 and DC74_RS25810 and DC74_RS10365 and DC74_RS40640 and DC74_RS38480)

19. Gly-Phe ABC transporters (rxn12850_c0), EC 3.A.1.5.-
   H2O [cytosol] + ATP [cytosol] + Gly-Phe [extracellular space] → ADP [cytosol] + Phosphate [cytosol] + H+ [cytosol] + Gly-Phe [cytosol]
   Genes: (DC74_RS25830 and DC74_RS27510 and DC74_RS26125 and DC74_RS25835) or (DC74_RS25855 and DC74_RS25820) or (DC74_RS25825 and DC74_RS27505 and DC74_RS25840) or (DC74_RS27495 and DC74_RS38280 and DC74_RS25810 and DC74_RS10365 and DC74_RS40640 and DC74_RS38480)

20. Butyro-betaine ABC transport (rxn05193_c0)
   H2O [cytosol] + ATP [cytosol] + Butyro-betaine [extracellular space] → ADP [cytosol] + Phosphate [cytosol] + H+ [cytosol] + Butyro-betaine [cytosol]
   Genes: DC74_RS24620

21. Gly-Cys ABC transporters (rxn12848_c0), EC 3.A.1.5.-
   H2O [cytosol] + ATP [cytosol] + Gly-Cys [extracellular space] → ADP [cytosol] + Phosphate [cytosol] + H+ [cytosol] + Gly-Cys [cytosol]
   Genes: (DC74_RS25830 and DC74_RS27510 and DC74_RS26125 and DC74_RS25835) or (DC74_RS25855 and DC74_RS25820) or (DC74_RS25825 and DC74_RS27505 and DC74_RS25840) or (DC74_RS38280 and DC74_RS27495 and DC74_RS25810 and DC74_RS10365 and DC74_RS40640 and DC74_RS38480)

22. Xanthine ion-coupled transport (rxn05202_c0), EC 2.A.40.-.-
   H+ [extracellular space] + XAN [extracellular space] ⇌ H+ [cytosol] + XAN [cytosol]
   Genes: DC74_RS31015 and DC74_RS10185 and DC74_RS36260

23. oligopeptide-transporting ATPase (rxn05547_c0), EC 3.6.3.23, 3.A.1.5.-
   H2O [cytosol] + ATP [cytosol] + Gly-Gln [extracellular space] → ADP [cytosol] + Phosphate [cytosol] + H+ [cytosol] + Gly-Gln [cytosol]
   Genes: (DC74_RS25830 and DC74_RS25835 and DC74_RS27510 and DC74_RS26125) or (DC74_RS25855 and DC74_RS25820) or (DC74_RS25825 and DC74_RS27505 and DC74_RS25840) or (DC74_RS27495 and DC74_RS38280 and DC74_RS25810 and DC74_RS10365 and DC74_RS40640 and DC74_RS38480)

24. allantoin transport in via proton symport (rxn05682_c0)
   H+ [extracellular space] + Allantoin [extracellular space] ⇌ H+ [cytosol] + Allantoin [cytosol]
   Genes: DC74_RS27750 and DC74_RS17265 and DC74_RS28055 and DC74_RS14865 and DC74_RS38645 and DC74_RS31425 and DC74_RS14780 and DC74_RS29945 and DC74_RS08655

25. iron (III) dicitrate transport via ABC system (rxn05557_c0)
   H2O [cytosol] + ATP [cytosol] + 2 Citrate [extracellular space] + fe3 [extracellular space] → ADP [cytosol] + Phosphate [cytosol] + H+ [cytosol] + 2 Citrate [cytosol] + fe3 [cytosol]
   Genes: DC74_RS13555

26. ATP phosphohydrolase (vitamin B12-importing) (rxn05515_c0), EC 3.6.3.33
   H2O [cytosol] + ATP [cytosol] + Vitamin B12r [extracellular space] → ADP [cytosol] + Phosphate [cytosol] + H+ [cytosol] + Vitamin B12r [cytosol]
   Genes: DC74_RS23665 and DC74_RS23135

27. cytosine transport in via proton symport (rxn05527_c0)
   H+ [extracellular space] + Cytosine [extracellular space] ⇌ H+ [cytosol] + Cytosine [cytosol]
   Genes: DC74_RS27750 and DC74_RS17265 and DC74_RS28055 and DC74_RS14865 and DC74_RS08655 and DC74_RS38645 and DC74_RS31425 and DC74_RS14780 and DC74_RS29945

28. glycine reversible transport via sodium symport (rxn10537_c0)
   Glycine [extracellular space] + Na+ [extracellular space] ⇌ Glycine [cytosol] + Na+ [cytosol]
   Genes: DC74_RS04225

29. Thiamine transporter (rxn09657_c0)
   H+ [extracellular space] + Thiamin [extracellular space] ⇌ H+ [cytosol] + Thiamin [cytosol]
   Genes: DC74_RS27750 and DC74_RS17265 and DC74_RS28055 and DC74_RS14865 and DC74_RS38645 and DC74_RS31425 and DC74_RS14780 and DC74_RS29945 and DC74_RS08655

30. monosaccharide-transporting ATPase (rxn05549_c0), EC 3.6.3.17
   H2O [cytosol] + ATP [cytosol] + Thyminose [extracellular space] → ADP [cytosol] + Phosphate [cytosol] + H+ [cytosol] + Thyminose [cytosol]
   Genes: DC74_RS10435 and DC74_RS14090 and DC74_RS14095

31. Arsenate transporter (rxn05506_c0)
   Arsenate [cytosol] → Arsenate [extracellular space]
   Genes: DC74_RS06905 and DC74_RS07765

32. Inorganic phosphate transporter (rxn05312_c0), EC 2.A.20.-.-
   Phosphate [cytosol] + H+ [cytosol] → Phosphate [extracellular space] + H+ [extracellular space]
   Genes: DC74_RS22940 and DC74_RS11500

33. ZN2t4 (rxn05315_c0)
   Zn2+ [cytosol] + H+ [extracellular space] + K+ [extracellular space] ⇌ Zn2+ [extracellular space] + H+ [cytosol] + K+ [cytosol]
   Genes: DC74_RS20195

34. Gly-Try ABC transporters (rxn12851_c0), EC 3.A.1.5.-
   H2O [cytosol] + ATP [cytosol] + Gly-Tyr [extracellular space] → ADP [cytosol] + Phosphate [cytosol] + H+ [cytosol] + Gly-Tyr [cytosol]
   Genes: (DC74_RS25830 and DC74_RS27510 and DC74_RS26125 and DC74_RS25835) or (DC74_RS25855 and DC74_RS25820) or (DC74_RS25825 and DC74_RS27505 and DC74_RS25840) or (DC74_RS27495 and DC74_RS38280 and DC74_RS25810 and DC74_RS10365 and DC74_RS40640 and DC74_RS38480)

35. Proton sodium antiport (rxn05209_c0)
   H+ [cytosol] + Na+ [extracellular space] ⇌ H+ [extracellular space] + Na+ [cytosol]
   Genes: DC74_RS15355 or DC74_RS22080 or (DC74_RS26510 and DC74_RS12475) or (DC74_RS26510 and DC74_RS12475)

36. cobalt transport in/out via permease (no H+) (rxn10474_c0)
   Co2+ [cytosol] ⇌ Co2+ [extracellular space]
   Genes: DC74_RS26565 and DC74_RS26025 and DC74_RS10475

37. arsenobetaine transport in via ABC system (rxn05504_c0)
   H2O [cytosol] + ATP [cytosol] + ARSENOBETAINE [extracellular space] → ADP [cytosol] + Phosphate [cytosol] + H+ [cytosol] + ARSENOBETAINE [cytosol]
   Genes: DC74_RS24620

38. L-methionine S-oxide transport via ABC system (rxn05613_c0)
   H2O [cytosol] + ATP [cytosol] + L-Methionine S-oxide [extracellular space] → ADP [cytosol] + Phosphate [cytosol] + H+ [cytosol] + L-Methionine S-oxide [cytosol]
   Genes: DC74_RS09825 and DC74_RS38310 and DC74_RS38300 and DC74_RS09820

39. chlorideion transport out via diffusion (rxn10473_c0)
   Cl- [cytosol] ⇌ Cl- [extracellular space]
   Genes: DC74_RS35455 and DC74_RS38940

40. Transport of a-ketoglutarate, extracellular (rxn05493_c0), EC 2.A.1.6.-
   2-Oxoglutarate [extracellular space] + H+ [extracellular space] ⇌ 2-Oxoglutarate [cytosol] + H+ [cytosol]
   Genes: DC74_RS27805 and DC74_RS33820

41. oligopeptide-transporting ATPase (rxn05544_c0), EC 3.6.3.23, 3.A.1.5.-
   H2O [cytosol] + ATP [cytosol] + Ala-Leu [extracellular space] → ADP [cytosol] + Phosphate [cytosol] + H+ [cytosol] + Ala-Leu [cytosol]
   Genes: (DC74_RS25830 and DC74_RS26125 and DC74_RS27510 and DC74_RS25835) or (DC74_RS25855 and DC74_RS25820) or (DC74_RS25825 and DC74_RS27505 and DC74_RS25840) or (DC74_RS27495 and DC74_RS38280 and DC74_RS25810 and DC74_RS10365 and DC74_RS40640 and DC74_RS38480)

42. cadminum transport out via antiport (rxn05517_c0)
   H+ [extracellular space] + K+ [extracellular space] + Cd2+ [cytosol] ⇌ H+ [cytosol] + K+ [cytosol] + Cd2+ [extracellular space]
   Genes: DC74_RS20195

43. cysteate transport via ABC system (rxn05599_c0)
   H2O [cytosol] + ATP [cytosol] + L-Cysteate [extracellular space] → ADP [cytosol] + Phosphate [cytosol] + H+ [cytosol] + L-Cysteate [cytosol]
   Genes: DC74_RS36780 and DC74_RS34095 and DC74_RS36785 and DC74_RS34100 and DC74_RS34090 and DC74_RS26300 and DC74_RS36775

44. oligopeptide-transporting ATPase (rxn05537_c0), EC 3.6.3.23
   H2O [cytosol] + ATP [cytosol] + gly-asp-L [extracellular space] → ADP [cytosol] + Phosphate [cytosol] + H+ [cytosol] + gly-asp-L [cytosol]
   Genes: (DC74_RS25830 and DC74_RS26125 and DC74_RS27510 and DC74_RS25835) or (DC74_RS25855 and DC74_RS25820) or (DC74_RS25825 and DC74_RS27505 and DC74_RS25840) or (DC74_RS27495 and DC74_RS38280 and DC74_RS25810 and DC74_RS10365 and DC74_RS40640 and DC74_RS38480)

45. Fe(III)dicitrate-ABC transport (rxn05189_c0), EC 3.6.3.34, 7.2.2.r
   H2O [cytosol] + ATP [cytosol] + Fe(III)dicitrate [extracellular space] → ADP [cytosol] + Phosphate [cytosol] + H+ [cytosol] + Fe(III)dicitrate [cytosol]
   Genes: DC74_RS13555

46. nitrate transport in via proton symport (rxn05627_c0)
   H+ [extracellular space] + Nitrate [extracellular space] ⇌ H+ [cytosol] + Nitrate [cytosol]
   Genes: DC74_RS16645 and DC74_RS36025

47. MOPS transport via ABC system (rxn05620_c0)
   H2O [cytosol] + ATP [cytosol] + MOPS [extracellular space] → ADP [cytosol] + Phosphate [cytosol] + H+ [cytosol] + MOPS [cytosol]
   Genes: DC74_RS36780 and DC74_RS34095 and DC74_RS26300 and DC74_RS36785 and DC74_RS34090 and DC74_RS34100 and DC74_RS36775

48. Hypoxanthine ion-coupled transport (rxn05201_c0)
   H+ [extracellular space] + HYXN [extracellular space] ⇌ H+ [cytosol] + HYXN [cytosol]
   Genes: DC74_RS31170 and DC74_RS23770

49. Dipeptide transport via ABC system (gly-pro-L) (rxn05538_c0), EC 3.A.1.5.-
   H2O [cytosol] + ATP [cytosol] + gly-pro-L [extracellular space] → ADP [cytosol] + Phosphate [cytosol] + H+ [cytosol] + gly-pro-L [cytosol]
   Genes: (DC74_RS25830 and DC74_RS25835 and DC74_RS27510 and DC74_RS26125) or (DC74_RS25855 and DC74_RS25820) or (DC74_RS25825 and DC74_RS27505 and DC74_RS25840) or (DC74_RS27495 and DC74_RS38280 and DC74_RS25810 and DC74_RS10365 and DC74_RS40640 and DC74_RS38480)

50. sulfate transport in via proton symport (rxn05651_c0), EC 2.A.53.-.-
   Sulfate [extracellular space] + H+ [extracellular space] ⇌ Sulfate [cytosol] + H+ [cytosol]
   Genes: DC74_RS06190

51. cytochrome-c oxidase (H+/e- = 2) (rxn10043_c0), EC 1.9.3.1
   0.5 O2 [cytosol] + 6 H+ [cytosol] + 2 Cytochrome c2+ [cytosol] ⇌ H2O [cytosol] + 4 H+ [extracellular space] + 2 Cytochrome c3+ [cytosol]
   Genes: DC74_RS13710 and DC74_RS12900 and DC74_RS03870 and DC74_RS10970 and DC74_RS12925 and DC74_RS12920

52. D-ribose transport out via ABC system (rxn05644_c0), EC 3.A.1.2.-
   H2O [cytosol] + ATP [cytosol] + D-Ribose [cytosol] → ADP [cytosol] + Phosphate [cytosol] + H+ [cytosol] + D-Ribose [extracellular space]
   Genes: DC74_RS10435 and DC74_RS14090 and DC74_RS14095

53. Gly-Leu ABC transporters (rxn12849_c0), EC 3.A.1.5.-
   H2O [cytosol] + ATP [cytosol] + Gly-Leu [extracellular space] → ADP [cytosol] + Phosphate [cytosol] + H+ [cytosol] + Gly-Leu [cytosol]
   Genes: (DC74_RS25830 and DC74_RS27510 and DC74_RS26125 and DC74_RS25835) or (DC74_RS25855 and DC74_RS25820) or (DC74_RS25825 and DC74_RS27505 and DC74_RS25840) or (DC74_RS38280 and DC74_RS27495 and DC74_RS25810 and DC74_RS10365 and DC74_RS40640 and DC74_RS38480)

54. Biotin ABC transporter (rxn05223_c0)
   H2O [cytosol] + ATP [cytosol] + BIOT [extracellular space] → ADP [cytosol] + Phosphate [cytosol] + H+ [cytosol] + BIOT [cytosol]
   Genes: DC74_RS15385

55. O2 transport via diffusion (rxn05468_c0)
   O2 [extracellular space] ⇌ O2 [cytosol]

56. Vitamin ABC transport (rxn05187_c0)
   H2O [cytosol] + ATP [cytosol] + Vitamin B12 [extracellular space] → ADP [cytosol] + Phosphate [cytosol] + H+ [cytosol] + Vitamin B12 [cytosol]
   Genes: DC74_RS23665 and DC74_RS23135

57. Dipeptide transport via ABC system (gly-glu) (rxn05534_c0)
   H2O [cytosol] + ATP [cytosol] + gly-glu-L [extracellular space] → ADP [cytosol] + Phosphate [cytosol] + H+ [cytosol] + gly-glu-L [cytosol]
   Genes: (DC74_RS25830 and DC74_RS25835 and DC74_RS27510 and DC74_RS26125) or (DC74_RS25855 and DC74_RS25820) or (DC74_RS25825 and DC74_RS27505 and DC74_RS25840) or (DC74_RS27495 and DC74_RS38280 and DC74_RS25810 and DC74_RS10365 and DC74_RS40640 and DC74_RS38480)

58. oligopeptide-transporting ATPase (rxn05540_c0), EC 3.6.3.23, 3.A.1.5.-
   H2O [cytosol] + ATP [cytosol] + Ala-Gln [extracellular space] → ADP [cytosol] + Phosphate [cytosol] + H+ [cytosol] + Ala-Gln [cytosol]
   Genes: (DC74_RS25830 and DC74_RS25835 and DC74_RS27510 and DC74_RS26125) or (DC74_RS25855 and DC74_RS25820) or (DC74_RS25825 and DC74_RS27505 and DC74_RS25840) or (DC74_RS27495 and DC74_RS38280 and DC74_RS25810 and DC74_RS10365 and DC74_RS40640 and DC74_RS38480)

59. Uracil permease (rxn05197_c0), EC 2.A.40.-.-
   H+ [extracellular space] + Uracil [extracellular space] ⇌ H+ [cytosol] + Uracil [cytosol]
   Genes: (DC74_RS27750 and DC74_RS17265 and DC74_RS28055 and DC74_RS14865 and DC74_RS38645 and DC74_RS31425 and DC74_RS14780 and DC74_RS29945 and DC74_RS08655) or DC74_RS09270

60. Dipeptide transport via ABC system (met-ala) (rxn05536_c0), EC 3.A.1.5.-
   H2O [cytosol] + ATP [cytosol] + met-L-ala-L [extracellular space] → ADP [cytosol] + Phosphate [cytosol] + H+ [cytosol] + met-L-ala-L [cytosol]
   Genes: (DC74_RS25830 and DC74_RS26125 and DC74_RS27510 and DC74_RS25835) or (DC74_RS25855 and DC74_RS25820) or (DC74_RS25825 and DC74_RS27505 and DC74_RS25840) or (DC74_RS27495 and DC74_RS38280 and DC74_RS25810 and DC74_RS10365 and DC74_RS40640 and DC74_RS38480)

61. Dipeptide transport via ABC system (gly-asn) (rxn05546_c0), EC 3.A.1.5.-
   H2O [cytosol] + ATP [cytosol] + gly-asn-L [extracellular space] → ADP [cytosol] + Phosphate [cytosol] + H+ [cytosol] + gly-asn-L [cytosol]
   Genes: (DC74_RS25830 and DC74_RS27510 and DC74_RS26125 and DC74_RS25835) or (DC74_RS25855 and DC74_RS25820) or (DC74_RS25825 and DC74_RS27505 and DC74_RS25840) or (DC74_RS38280 and DC74_RS25810 and DC74_RS27495 and DC74_RS10365 and DC74_RS40640 and DC74_RS38480)

62. oligopeptide-transporting ATPase (rxn05543_c0), EC 3.6.3.23, 3.A.1.5.-
   H2O [cytosol] + ATP [cytosol] + Ala-His [extracellular space] → ADP [cytosol] + Phosphate [cytosol] + H+ [cytosol] + Ala-His [cytosol]
   Genes: (DC74_RS25830 and DC74_RS27510 and DC74_RS26125 and DC74_RS25835) or (DC74_RS25855 and DC74_RS25820) or (DC74_RS25825 and DC74_RS27505 and DC74_RS25840) or (DC74_RS27495 and DC74_RS38280 and DC74_RS25810 and DC74_RS10365 and DC74_RS40640 and DC74_RS38480)

63. Maltose permease MAL31 (rxn05605_c0), EC 2.A.56.-.-
   H+ [extracellular space] + L-Malate [extracellular space] ⇌ H+ [cytosol] + L-Malate [cytosol]
   Genes: DC74_RS27310

64. Myo-inositol transporter 1 (rxn05593_c0)
   H+ [extracellular space] + L-Inositol [extracellular space] ⇌ H+ [cytosol] + L-Inositol [cytosol]
   Genes: DC74_RS11875 and DC74_RS15725

65. CO2 transporter via diffusion (rxn05467_c0)
   CO2 [extracellular space] ⇌ CO2 [cytosol]

66. transport of 4-hydroxybenzyl alcohol [extraorganism-cytosol](passive) (rxn12376_c0)
   4-Hydroxy-benzylalcohol [cytosol] → 4-Hydroxy-benzylalcohol [extracellular space]

67. Copper transport via ABC system (rxn10481_c0)
   H2O [cytosol] + ATP [cytosol] + Cu2+ [extracellular space] → ADP [cytosol] + Phosphate [cytosol] + Cu2+ [cytosol] + H+ [cytosol]
   Genes: DC74_RS32790 and DC74_RS26550 and DC74_RS07125 and DC74_RS06675

68. Copper-transporting ATPase (rxn05528_c0), EC 3.6.3.-, 3.6.3.4, 3.A.3.-.-
   H2O [cytosol] + ATP [cytosol] + Cu2+ [cytosol] → ADP [cytosol] + Phosphate [cytosol] + Cu2+ [extracellular space] + H+ [cytosol]
   Genes: DC74_RS32790 and DC74_RS26550 and DC74_RS07125 and DC74_RS06675

69. Mg2+-importing ATPase (rxn10571_c0), EC 3.6.3.2, 7.2.2.m
   H2O [cytosol] + ATP [cytosol] + Mg [extracellular space] → ADP [cytosol] + Phosphate [cytosol] + H+ [cytosol] + Mg [cytosol]

70. magnesium transport in/out via permease (no H+) (rxn05616_c0), EC 1.A.35.-.-
   Mg [cytosol] ⇌ Mg [extracellular space]
   Genes: DC74_RS26565 and DC74_RS26025 and DC74_RS10475

71. EX_pro_L_e (rxn10945_c0)
   L-Proline [cytosol] ⇌ L-Proline [extracellular space]
   Genes: DC74_RS04365 and DC74_RS16315 and DC74_RS06280 and DC74_RS09015

72. L-proline transport in via proton symport (rxn05638_c0)
   H+ [extracellular space] + L-Proline [extracellular space] ⇌ H+ [cytosol] + L-Proline [cytosol]
   Genes: DC74_RS04365 and DC74_RS16315 and DC74_RS06280 and DC74_RS09015